Histidine metabolism in an organism or community that the file does not name
Subsystem of 355277.4.JB197 (O2U/Lepto-Gluc-Metab), a genome-scale metabolic model of an organism or community that the file does not name. It holds 12 reactions and 17 genes.
The model file names no subsystems; reactions are grouped by the subsystem or pathway that their identifiers have in BiGG, VMH, KEGG or MetaCyc, so a group may be only a fragment of its pathway.
Gene identifiers with a prefix, such as lbj:LBJ_0465, appear to be sequence matches in KEGG and can belong to other species.

- Imidazole acetaldehyde + H2O + NAD <-> 4-Imidazoleacetate + NADH + 2 H+ in the cytosol. Imidazole acetaldehyde:NAD+ oxidoreductase (EC 1.2.1.3), encoded by lbj:LBJ_0465 or sld:T261_0279.
- ATP + PRPP -> Phosphoribosyl-ATP + PPi + H+ in the cytosol. Phosphoribosyladenosine Triphosphate:Pyrophosphate Phosphoribosyltransferase (EC 2.4.2.17), encoded by lbj:LBJ_0938 or lbj:LBJ_2685.
- H2O + Phosphoribosyl-ATP -> PPi + 2 H+ + Phosphoribosyl-AMP in the cytosol. Phosphoribosyl-Atp Pyrophosphatase (EC 3.6.1.31), encoded by lbj:LBJ_0473.
- Phosphoribosyl-AMP + H2O <-> phosphoribosylformiminoaicar-phosphate in the cytosol. 1-(5-phospho-D-ribosyl)-AMP 1,6-hydrolase (EC 3.5.4.19), encoded by lbj:LBJ_0634.
- phosphoribosylformiminoaicar-phosphate <-> phosphoribulosylformimino-AICAR-phosphate in the cytosol. 1-(5-Phosphoribosyl)-5-[(5-Phosphoribosylamino)Methylideneamino]Imidazole-4-Carboxamide Ketol-Isomerase (EC 5.3.1.16), encoded by lbj:LBJ_0103.
- phosphoribulosylformimino-AICAR-phosphate + L-Glutamine -> D-erythro-imidazol-glycerol-phosphate + AICAR + L-Glutamate + H+ in the cytosol. GLUTAMIDOTRANS-RXN (EC 2.4.2.-, 4.1.3.-, 4.3.2.10), encoded by lbj:LBJ_1659 or lbj:LBJ_1158 or lbj:LBJ_1157 or lbj:LBJ_0102.
- imidazole acetol-phosphate + L-Glutamate <-> L-histidinol-phosphate + 2-Oxoglutarate in the cytosol. 5-Amino-2-oxopentanoate:2-oxoglutarate aminotransferase (EC 2.6.1.9), encoded by lbj:LBJ_2219.
- D-erythro-imidazol-glycerol-phosphate -> H2O + imidazole acetol-phosphate in the cytosol. D-erythro-1-(Imidazol-4-yl)glycerol 3-phosphate hydro-lyase (EC 4.2.1.19), encoded by lbj:LBJ_0101.
- 3-Methylhistamine + H2O + O2 -> Methylimidazoleacetaldehyde + NH3 + H2O2 in the cytosol. N-Methylhistamine:Oxygen Oxidoreductase (Deaminating) (Copper-Containing) (EC 1.4.3.4), encoded by pgs:CPT03_09920 or cthe:Chro_2389.
- L-Histidinol + NAD <-> NADH + H+ + L-Histidinal in the cytosol. Histidinol dehydrogenase (EC 1.1.1.23), encoded by lbj:LBJ_1668.
- L-Histidinal + H2O + NAD <-> NADH + 2 H+ + L-Histidine in the cytosol. Histidinal dehydrogenase (EC 1.1.1.23), encoded by lbj:LBJ_1668.
- L-Histidine + 3 S-Adenosyl-L-methionine <-> Hercynine + 3 S-Adenosyl-homocysteine + 3 H+ in the cytosol. S-adenosyl-L-methionine:L-histidine Nalpha-methyltransferase (EC 2.1.1.44), encoded by scl:sce7073.

Genes: lbj:LBJ_0465, sld:T261_0279, lbj:LBJ_1659, lbj:LBJ_1158, lbj:LBJ_1157, lbj:LBJ_0102, lbj:LBJ_0938, lbj:LBJ_2685, pgs:CPT03_09920, cthe:Chro_2389, lbj:LBJ_2219, scl:sce7073, lbj:LBJ_0103, lbj:LBJ_0101, lbj:LBJ_0634, lbj:LBJ_0473, lbj:LBJ_1668